filtered-Reactions.tbl (DriesClose/Validation-PaRMMoSaHN), a genome-scale metabolic model of an organism or community that the file does not name: subsystems with one or two reactions (part 1 of 3)

glycolate and glyoxylate degradation I
- H+ + 2 Glyoxalate => CO2 + Tartronate semialdehyde in the cytosol. glyoxylate carboxy-lyase (dimerizing; tartronate-semialdehyde-forming) (EC 4.1.1.47), encoded by HFBJIN_01280 or HFBJIN_13655 or HFBJIN_14845.
- ATP + Glycerate => H+ + ADP + 2-Phospho-D-glycerate in the cytosol. ATP:(R)-glycerate 2-phosphotransferase (EC 2.7.1.31), encoded by HFBJIN_22815.

pyruvate fermentation to acetoin III
- H+ + Pyruvate + TPP => CO2 + 2-Hydroxyethyl-ThPP in the cytosol. pyruvate:thiamin diphosphate acetaldehydetransferase (decarboxylating) (EC 2.2.1.6, 4.1.3.18), encoded by HFBJIN_01280 or HFBJIN_13655 or HFBJIN_14845.

pyruvate fermentation to acetate VIII
- H+ + Pyruvate + TPP => CO2 + 2-Hydroxyethyl-ThPP in the cytosol. pyruvate:thiamin diphosphate acetaldehydetransferase (decarboxylating) (EC 2.2.1.6, 4.1.3.18), encoded by HFBJIN_01280 or HFBJIN_13655 or HFBJIN_14845.

acetaldehyde biosynthesis II
- H+ + Pyruvate + TPP => CO2 + 2-Hydroxyethyl-ThPP in the cytosol. pyruvate:thiamin diphosphate acetaldehydetransferase (decarboxylating) (EC 2.2.1.6, 4.1.3.18), encoded by HFBJIN_01280 or HFBJIN_13655 or HFBJIN_14845.

pyruvate decarboxylation to acetyl CoA
- H+ + Pyruvate + TPP => CO2 + 2-Hydroxyethyl-ThPP in the cytosol. pyruvate:thiamin diphosphate acetaldehydetransferase (decarboxylating) (EC 2.2.1.6, 4.1.3.18), encoded by HFBJIN_01280 or HFBJIN_13655 or HFBJIN_14845.

alkylnitronates degradation
- O2 + 2 2-Nitropropane => 2 H+ + 2 Nitrite + 2 Acetone in the cytosol. 2-Nitropropane:oxygen 2-oxidoreductase (EC 1.13.12.16, 1.13.11.32), encoded by HFBJIN_02665 or HFBJIN_05815.

dipyrromethane cofactor biosynthesis
- H2O + 4 Porphobilinogen => 4 NH3 + Hydroxymethylbilane in the cytosol. porphobilinogen:(4-[2-carboxyethyl]-3-[carboxymethyl]pyrrol-2-yl)methyltransferase (hydrolysing) (EC 2.5.1.61, 4.3.1.8), encoded by HFBJIN_07180.

oleandomycin activation/inactivation
- H2O + ATP => Phosphate + H+ + ADP in the cytosol. ATP phosphohydrolase (protein-secreting) (EC 7.1.2.2, 3.6.3.14), encoded by (HFBJIN_02365 and HFBJIN_02375) or HFBJIN_01595 or HFBJIN_05650 or HFBJIN_06370 or HFBJIN_10895 or HFBJIN_11160 or HFBJIN_14435 or HFBJIN_14440 or HFBJIN_17135 or HFBJIN_17180.
- H2O [cytosol] + ATP [cytosol] + Puromycin [cytosol] => Phosphate [cytosol] + H+ [cytosol] + ADP [cytosol] + Puromycin [extracellular space]. xenobiotic-transporting ATPase (EC 7.6.2.2, 3.6.3.44), encoded by HFBJIN_01595 or HFBJIN_05650 or HFBJIN_10890 or HFBJIN_10895 or HFBJIN_11160 or HFBJIN_14435 or HFBJIN_14440 or HFBJIN_17135 or HFBJIN_17140 or HFBJIN_17180 or HFBJIN_17185.

NA-F0F1ATPSYN
- H2O + ATP => Phosphate + H+ + ADP in the cytosol. ATP phosphohydrolase (protein-secreting) (EC 7.1.2.2, 3.6.3.14), encoded by (HFBJIN_02365 and HFBJIN_02375) or HFBJIN_01595 or HFBJIN_05650 or HFBJIN_06370 or HFBJIN_10895 or HFBJIN_11160 or HFBJIN_14435 or HFBJIN_14440 or HFBJIN_17135 or HFBJIN_17180.
- Phosphate [cytosol] + H+ [cytosol] + ADP [cytosol] + 4 Na+ [extracellular space] => H2O [cytosol] + ATP [cytosol] + 4 Na+ [cytosol]. Na+ F1FO ATP synthase (EC 7.2.2.1, 3.6.3.15), encoded by HFBJIN_02365 and HFBJIN_02375.

PI-ABC-TRANS
- H2O + ATP => Phosphate + H+ + ADP in the cytosol. ATP phosphohydrolase (protein-secreting) (EC 7.1.2.2, 3.6.3.14), encoded by (HFBJIN_02365 and HFBJIN_02375) or HFBJIN_01595 or HFBJIN_05650 or HFBJIN_06370 or HFBJIN_10895 or HFBJIN_11160 or HFBJIN_14435 or HFBJIN_14440 or HFBJIN_17135 or HFBJIN_17180.
- H2O [cytosol] + ATP [cytosol] + Phosphate [extracellular space] => 2 Phosphate [cytosol] + H+ [cytosol] + ADP [cytosol]. phosphate-transporting ATPase (EC 3.6.3.27, 3.A.1.7.-, 7.3.2.1), encoded by HFBJIN_03250 or HFBJIN_05020 or HFBJIN_06370 or HFBJIN_12465 or HFBJIN_25290.

PWY2B4Q-9
- H2O + ATP => Phosphate + H+ + ADP in the cytosol. ATP phosphohydrolase (protein-secreting) (EC 7.1.2.2, 3.6.3.14), encoded by (HFBJIN_02365 and HFBJIN_02375) or HFBJIN_01595 or HFBJIN_05650 or HFBJIN_06370 or HFBJIN_10895 or HFBJIN_11160 or HFBJIN_14435 or HFBJIN_14440 or HFBJIN_17135 or HFBJIN_17180.

PWY-8421
- H2O + ATP => Phosphate + H+ + ADP in the cytosol. ATP phosphohydrolase (protein-secreting) (EC 7.1.2.2, 3.6.3.14), encoded by (HFBJIN_02365 and HFBJIN_02375) or HFBJIN_01595 or HFBJIN_05650 or HFBJIN_06370 or HFBJIN_10895 or HFBJIN_11160 or HFBJIN_14435 or HFBJIN_14440 or HFBJIN_17135 or HFBJIN_17180.

PWY-8422
- H2O + ATP => Phosphate + H+ + ADP in the cytosol. ATP phosphohydrolase (protein-secreting) (EC 7.1.2.2, 3.6.3.14), encoded by (HFBJIN_02365 and HFBJIN_02375) or HFBJIN_01595 or HFBJIN_05650 or HFBJIN_06370 or HFBJIN_10895 or HFBJIN_11160 or HFBJIN_14435 or HFBJIN_14440 or HFBJIN_17135 or HFBJIN_17180.

PWY-8423
- H2O + ATP => Phosphate + H+ + ADP in the cytosol. ATP phosphohydrolase (protein-secreting) (EC 7.1.2.2, 3.6.3.14), encoded by (HFBJIN_02365 and HFBJIN_02375) or HFBJIN_01595 or HFBJIN_05650 or HFBJIN_06370 or HFBJIN_10895 or HFBJIN_11160 or HFBJIN_14435 or HFBJIN_14440 or HFBJIN_17135 or HFBJIN_17180.

arsenate detoxification III (mycothiol)
- H2O + ATP => Phosphate + H+ + ADP in the cytosol. ATP phosphohydrolase (protein-secreting) (EC 7.1.2.2, 3.6.3.14), encoded by (HFBJIN_02365 and HFBJIN_02375) or HFBJIN_01595 or HFBJIN_05650 or HFBJIN_06370 or HFBJIN_10895 or HFBJIN_11160 or HFBJIN_14435 or HFBJIN_14440 or HFBJIN_17135 or HFBJIN_17180.
- H2O [cytosol] + ATP [cytosol] + fe3 [extracellular space] => Phosphate [cytosol] + H+ [cytosol] + ADP [cytosol] + fe3 [cytosol]. ATP phosphohydrolase (ferric-ion-transporting) (EC 3.6.3.30, 7.2.2.e), encoded by HFBJIN_02700 or HFBJIN_05650 or HFBJIN_11135 or HFBJIN_11140 or HFBJIN_12465 or HFBJIN_12770 or HFBJIN_14440 or HFBJIN_15520 or HFBJIN_15545 or HFBJIN_15630 or HFBJIN_15900 or HFBJIN_17180 or HFBJIN_18985 or HFBJIN_19260 or HFBJIN_19270 or HFBJIN_21310 or HFBJIN_24465 or HFBJIN_25290.

arsenate detoxification II
- H2O + ATP => Phosphate + H+ + ADP in the cytosol. ATP phosphohydrolase (protein-secreting) (EC 7.1.2.2, 3.6.3.14), encoded by (HFBJIN_02365 and HFBJIN_02375) or HFBJIN_01595 or HFBJIN_05650 or HFBJIN_06370 or HFBJIN_10895 or HFBJIN_11160 or HFBJIN_14435 or HFBJIN_14440 or HFBJIN_17135 or HFBJIN_17180.
- H2O [cytosol] + ATP [cytosol] + fe3 [extracellular space] => Phosphate [cytosol] + H+ [cytosol] + ADP [cytosol] + fe3 [cytosol]. ATP phosphohydrolase (ferric-ion-transporting) (EC 3.6.3.30, 7.2.2.e), encoded by HFBJIN_02700 or HFBJIN_05650 or HFBJIN_11135 or HFBJIN_11140 or HFBJIN_12465 or HFBJIN_12770 or HFBJIN_14440 or HFBJIN_15520 or HFBJIN_15545 or HFBJIN_15630 or HFBJIN_15900 or HFBJIN_17180 or HFBJIN_18985 or HFBJIN_19260 or HFBJIN_19270 or HFBJIN_21310 or HFBJIN_24465 or HFBJIN_25290.

roxarsone degradation I
- H2O + ATP => Phosphate + H+ + ADP in the cytosol. ATP phosphohydrolase (protein-secreting) (EC 7.1.2.2, 3.6.3.14), encoded by (HFBJIN_02365 and HFBJIN_02375) or HFBJIN_01595 or HFBJIN_05650 or HFBJIN_06370 or HFBJIN_10895 or HFBJIN_11160 or HFBJIN_14435 or HFBJIN_14440 or HFBJIN_17135 or HFBJIN_17180.
- H2O [cytosol] + ATP [cytosol] + fe3 [extracellular space] => Phosphate [cytosol] + H+ [cytosol] + ADP [cytosol] + fe3 [cytosol]. ATP phosphohydrolase (ferric-ion-transporting) (EC 3.6.3.30, 7.2.2.e), encoded by HFBJIN_02700 or HFBJIN_05650 or HFBJIN_11135 or HFBJIN_11140 or HFBJIN_12465 or HFBJIN_12770 or HFBJIN_14440 or HFBJIN_15520 or HFBJIN_15545 or HFBJIN_15630 or HFBJIN_15900 or HFBJIN_17180 or HFBJIN_18985 or HFBJIN_19260 or HFBJIN_19270 or HFBJIN_21310 or HFBJIN_24465 or HFBJIN_25290.

L-glutamate biosynthesis IV
- NAD + 2 L-Glutamate <=> H+ + NADH + 2-Oxoglutarate + L-Glutamine in the cytosol. L-glutamate:NAD+ oxidoreductase (transaminating) (EC 1.4.1.14), encoded by (HFBJIN_03580 or HFBJIN_07940 or HFBJIN_09455 or HFBJIN_11375 or HFBJIN_19340 or HFBJIN_21380) and HFBJIN_21385.

L-glutamine degradation II
- H+ + 2-Oxoglutarate + L-Glutamine + NADPH => 2 L-Glutamate + NADP in the cytosol. L-Glutamate:NADP+ oxidoreductase (transaminating) (EC 1.4.1.13, 2.6.1.53), encoded by (HFBJIN_03580 or HFBJIN_07940 or HFBJIN_09455 or HFBJIN_11375 or HFBJIN_19340 or HFBJIN_21380) and HFBJIN_21385.

carbon tetrachloride degradation II
- NADP + Formate => CO2 + NADPH in the cytosol. Formate:NADP+ oxidoreductase (EC 1.17.1.10), encoded by HFBJIN_19340.

polyphosphate metabolism
- PPi + ATP <=> ADP + Triphosphate in the cytosol. polyphosphate kinase (EC 2.7.4.1), encoded by HFBJIN_12595.
- Phosphate + ATP => PPi + ADP in the cytosol. polyphosphate kinase (EC 2.7.4.1), encoded by HFBJIN_12595.

guadinomine B biosynthesis
- H2O + CO2 + NH3 + 2 ATP => Phosphate + 3 H+ + 2 ADP + Carbamoylphosphate in the cytosol. Carbon-dioxide:ammonia ligase (ADP-forming,carbamate-phosphorylating) (EC 6.3.4.16, 2.7.2.5), encoded by HFBJIN_00195.

flavin biosynthesis IV (mammalian)
- Riboflavin + ATP => H+ + ADP + FMN in the cytosol. ATP:riboflavin 5'-phosphotransferase (EC 2.7.1.26), encoded by HFBJIN_06775.
- ATP + FMN <=> PPi + FAD in the cytosol. ATP:FMN adenylyltransferase (EC 2.7.7.2), encoded by HFBJIN_06775.

ethylene biosynthesis I (plants)
- H2O + ATP + L-Methionine => PPi + Phosphate + H+ + S-Adenosyl-L-methionine in the cytosol. ATP:L-methionine S-adenosyltransferase (EC 2.5.1.6, 2.4.2.13), encoded by HFBJIN_02460.
- H2O + ATP + Selenomethionine => PPi + Phosphate + H+ + Se-Adenosylselenomethionine in the cytosol. ATP:L-selenomethione S-adenosyltransferase (EC 2.5.1.6, 2.4.2.13), encoded by HFBJIN_02460.

L-methionine degradation I (to L-homocysteine)
- H2O + ATP + L-Methionine => PPi + Phosphate + H+ + S-Adenosyl-L-methionine in the cytosol. ATP:L-methionine S-adenosyltransferase (EC 2.5.1.6, 2.4.2.13), encoded by HFBJIN_02460.
- H2O + ATP + Selenomethionine => PPi + Phosphate + H+ + Se-Adenosylselenomethionine in the cytosol. ATP:L-selenomethione S-adenosyltransferase (EC 2.5.1.6, 2.4.2.13), encoded by HFBJIN_02460.

S-adenosyl-L-methionine cycle II
- H2O + ATP + L-Methionine => PPi + Phosphate + H+ + S-Adenosyl-L-methionine in the cytosol. ATP:L-methionine S-adenosyltransferase (EC 2.5.1.6, 2.4.2.13), encoded by HFBJIN_02460.
- H2O + ATP + Selenomethionine => PPi + Phosphate + H+ + Se-Adenosylselenomethionine in the cytosol. ATP:L-selenomethione S-adenosyltransferase (EC 2.5.1.6, 2.4.2.13), encoded by HFBJIN_02460.

2'-deoxymugineic acid phytosiderophore biosynthesis
- H2O + ATP + L-Methionine => PPi + Phosphate + H+ + S-Adenosyl-L-methionine in the cytosol. ATP:L-methionine S-adenosyltransferase (EC 2.5.1.6, 2.4.2.13), encoded by HFBJIN_02460.
- H2O + ATP + Selenomethionine => PPi + Phosphate + H+ + Se-Adenosylselenomethionine in the cytosol. ATP:L-selenomethione S-adenosyltransferase (EC 2.5.1.6, 2.4.2.13), encoded by HFBJIN_02460.

S-adenosyl-L-methionine salvage I
- H2O + ATP + L-Methionine => PPi + Phosphate + H+ + S-Adenosyl-L-methionine in the cytosol. ATP:L-methionine S-adenosyltransferase (EC 2.5.1.6, 2.4.2.13), encoded by HFBJIN_02460.
- H2O + ATP + Selenomethionine => PPi + Phosphate + H+ + Se-Adenosylselenomethionine in the cytosol. ATP:L-selenomethione S-adenosyltransferase (EC 2.5.1.6, 2.4.2.13), encoded by HFBJIN_02460.

S-adenosyl-L-methionine biosynthesis
- H2O + ATP + L-Methionine => PPi + Phosphate + H+ + S-Adenosyl-L-methionine in the cytosol. ATP:L-methionine S-adenosyltransferase (EC 2.5.1.6, 2.4.2.13), encoded by HFBJIN_02460.
- H2O + ATP + Selenomethionine => PPi + Phosphate + H+ + Se-Adenosylselenomethionine in the cytosol. ATP:L-selenomethione S-adenosyltransferase (EC 2.5.1.6, 2.4.2.13), encoded by HFBJIN_02460.

PWY-6151-GS
- H2O + ATP + L-Methionine => PPi + Phosphate + H+ + S-Adenosyl-L-methionine in the cytosol. ATP:L-methionine S-adenosyltransferase (EC 2.5.1.6, 2.4.2.13), encoded by HFBJIN_02460.
- H2O + ATP + Selenomethionine => PPi + Phosphate + H+ + Se-Adenosylselenomethionine in the cytosol. ATP:L-selenomethione S-adenosyltransferase (EC 2.5.1.6, 2.4.2.13), encoded by HFBJIN_02460.

aminopropylcadaverine biosynthesis
- H+ + S-Adenosyl-L-methionine => CO2 + S-Adenosylmethioninamine in the cytosol. S-adenosyl-L-methionine carboxy-lyase [(5-deoxy-5-adenosyl)(3-aminopropyl)methylsulfonium-forming] (EC 4.1.1.50), encoded by HFBJIN_22510.
- H+ + L-Lysine => CO2 + Cadaverine in the cytosol. L-lysine carboxy-lyase (cadaverine-forming) (EC 4.1.1.18), no gene assigned.

spermidine biosynthesis III
- H+ + S-Adenosyl-L-methionine => CO2 + S-Adenosylmethioninamine in the cytosol. S-adenosyl-L-methionine carboxy-lyase [(5-deoxy-5-adenosyl)(3-aminopropyl)methylsulfonium-forming] (EC 4.1.1.50), encoded by HFBJIN_22510.
- H+ + L-Arginine => CO2 + Agmatine in the cytosol. L-arginine carboxy-lyase (agmatine-forming) (EC 4.1.1.19), encoded by HFBJIN_21105 or HFBJIN_22505.

spermine biosynthesis
- H+ + S-Adenosyl-L-methionine => CO2 + S-Adenosylmethioninamine in the cytosol. S-adenosyl-L-methionine carboxy-lyase [(5-deoxy-5-adenosyl)(3-aminopropyl)methylsulfonium-forming] (EC 4.1.1.50), encoded by HFBJIN_22510.
- S-Adenosylmethioninamine + Spermidine <=> H+ + 5-Methylthioadenosine + Spermine in the cytosol. S-adenosylmethioninamine:spermidine 3-aminopropyltransferase (EC 2.5.1.16), encoded by HFBJIN_22500.

NAD salvage pathway II (PNC IV cycle)
- NH3 + ATP + Deamido-NAD => PPi + 2 H+ + NAD + AMP in the cytosol. deamido-NAD+:ammonia ligase (AMP-forming) (EC 6.3.5.1), encoded by HFBJIN_05665.
- H2O + ATP + L-Glutamine + Deamido-NAD => PPi + 2 H+ + NAD + L-Glutamate + AMP in the cytosol. Deamido-NAD+:L-glutamine amido-ligase (AMP-forming) (EC 6.3.5.1), encoded by HFBJIN_05665.

PWY-5386-1
- 2 Cytochrome c3+ + D-Lactate => 2 H+ + Pyruvate + 2 Cytochrome c2+ in the cytosol. (R)-Lactate:ferricytochrome-c 2-oxidoreductase (EC 1.1.2.4), encoded by HFBJIN_01675 or HFBJIN_14925.

acetyl-CoA biosynthesis II (NADP-dependent pyruvate dehydrogenase)
- Pyruvate + NADP + CoA => CO2 + NADPH + Acetyl-CoA in the cytosol. pyruvate:NADP+ 2-oxidoreductase (CoA-acetylating) (EC 1.2.1.51), encoded by HFBJIN_07865 or HFBJIN_09570 or HFBJIN_22190.

reductive monocarboxylic acid cycle
- Pyruvate + CoA => Formate + Acetyl-CoA in the cytosol. Acetyl-CoA:formate C-acetyltransferase (EC 2.3.1.54), encoded by HFBJIN_05485 or HFBJIN_05495.
- CoA + 2-Oxobutyrate => Formate + Propionyl-CoA in the cytosol. propanoyl-CoA:formate C-propanoyltransferase (EC 2.3.1.54), encoded by HFBJIN_05485 or HFBJIN_05495.

L-carnitine degradation III
- NAD + L-Malate => CO2 + Pyruvate + NADH in the cytosol. (S)-malate:NAD+ oxidoreductase (decarboxylating) (EC 1.1.1.38), encoded by HFBJIN_20495 or HFBJIN_26290.
- H+ + Oxaloacetate => CO2 + Pyruvate in the cytosol. oxaloacetate carboxy-lyase (pyruvate-forming) (EC 1.1.1.38), encoded by HFBJIN_25400 or HFBJIN_20495 or HFBJIN_26290.

L-malate degradation II
- NAD + L-Malate => CO2 + Pyruvate + NADH in the cytosol. (S)-malate:NAD+ oxidoreductase (decarboxylating) (EC 1.1.1.38), encoded by HFBJIN_20495 or HFBJIN_26290.
- H+ + Oxaloacetate => CO2 + Pyruvate in the cytosol. oxaloacetate carboxy-lyase (pyruvate-forming) (EC 1.1.1.38), encoded by HFBJIN_25400 or HFBJIN_20495 or HFBJIN_26290.

hypoglycin biosynthesis
- L-Serine => Pyruvate + NH3 in the cytosol. L-serine ammonia-lyase (EC 4.3.1.17, 4.2.1.13), encoded by HFBJIN_22905 and HFBJIN_22910.
- L-Threonine => NH3 + 2-Oxobutyrate in the cytosol. L-threonine ammonia-lyase (2-oxobutanoate-forming) (EC 4.3.1.19, 4.2.1.16), encoded by HFBJIN_08455.

2-aminoethylphosphonate degradation I
- NAD + CoA + Acetaldehyde <=> H+ + NADH + Acetyl-CoA in the cytosol. acetaldehyde:NAD+ oxidoreductase (CoA-acetylating) (EC 1.2.1.10), encoded by HFBJIN_01535 or HFBJIN_08875 or HFBJIN_11365.
- NAD + CoA + Butanal <=> H+ + NADH + Butyryl-CoA in the cytosol. butanal:NAD+ oxidoreductase (CoA-acylating) (EC 1.2.1.57), encoded by HFBJIN_01535 or HFBJIN_08875 or HFBJIN_11365.

2-hydroxypenta-2,4-dienoate degradation
- NAD + CoA + Acetaldehyde <=> H+ + NADH + Acetyl-CoA in the cytosol. acetaldehyde:NAD+ oxidoreductase (CoA-acetylating) (EC 1.2.1.10), encoded by HFBJIN_01535 or HFBJIN_08875 or HFBJIN_11365.
- NAD + CoA + Butanal <=> H+ + NADH + Butyryl-CoA in the cytosol. butanal:NAD+ oxidoreductase (CoA-acylating) (EC 1.2.1.57), encoded by HFBJIN_01535 or HFBJIN_08875 or HFBJIN_11365.

L-threonine degradation IV
- NAD + CoA + Acetaldehyde <=> H+ + NADH + Acetyl-CoA in the cytosol. acetaldehyde:NAD+ oxidoreductase (CoA-acetylating) (EC 1.2.1.10), encoded by HFBJIN_01535 or HFBJIN_08875 or HFBJIN_11365.
- NAD + CoA + Butanal <=> H+ + NADH + Butyryl-CoA in the cytosol. butanal:NAD+ oxidoreductase (CoA-acylating) (EC 1.2.1.57), encoded by HFBJIN_01535 or HFBJIN_08875 or HFBJIN_11365.

triethylamine degradation
- NAD + CoA + Acetaldehyde <=> H+ + NADH + Acetyl-CoA in the cytosol. acetaldehyde:NAD+ oxidoreductase (CoA-acetylating) (EC 1.2.1.10), encoded by HFBJIN_01535 or HFBJIN_08875 or HFBJIN_11365.
- NAD + CoA + Butanal <=> H+ + NADH + Butyryl-CoA in the cytosol. butanal:NAD+ oxidoreductase (CoA-acylating) (EC 1.2.1.57), encoded by HFBJIN_01535 or HFBJIN_08875 or HFBJIN_11365.

sulfoacetaldehyde degradation IV
- NAD + CoA + Acetaldehyde <=> H+ + NADH + Acetyl-CoA in the cytosol. acetaldehyde:NAD+ oxidoreductase (CoA-acetylating) (EC 1.2.1.10), encoded by HFBJIN_01535 or HFBJIN_08875 or HFBJIN_11365.
- NAD + CoA + Butanal <=> H+ + NADH + Butyryl-CoA in the cytosol. butanal:NAD+ oxidoreductase (CoA-acylating) (EC 1.2.1.57), encoded by HFBJIN_01535 or HFBJIN_08875 or HFBJIN_11365.

sulfoacetaldehyde degradation I
- Phosphate + Acetyl-CoA <=> CoA + Acetylphosphate in the cytosol. acetyl-CoA:phosphate acetyltransferase (EC 2.3.1.8), encoded by HFBJIN_06550.
- Phosphate + Sulfoacetaldehyde => Acetylphosphate + Sulfite in the cytosol. acetyl-phosphate:sulfite S-acetyltransferase (acyl-phosphate hydrolysing, 2-oxoethyl-forming) (EC 2.3.3.15, 4.4.1.12), encoded by HFBJIN_01280 or HFBJIN_13655 or HFBJIN_14845.

sulfolactate degradation II
- Phosphate + Acetyl-CoA <=> CoA + Acetylphosphate in the cytosol. acetyl-CoA:phosphate acetyltransferase (EC 2.3.1.8), encoded by HFBJIN_06550.
- Phosphate + Sulfoacetaldehyde => Acetylphosphate + Sulfite in the cytosol. acetyl-phosphate:sulfite S-acetyltransferase (acyl-phosphate hydrolysing, 2-oxoethyl-forming) (EC 2.3.3.15, 4.4.1.12), encoded by HFBJIN_01280 or HFBJIN_13655 or HFBJIN_14845.

lactate fermentation to acetate, CO2 and hydrogen (Desulfovibrionales)
- Phosphate + Acetyl-CoA <=> CoA + Acetylphosphate in the cytosol. acetyl-CoA:phosphate acetyltransferase (EC 2.3.1.8), encoded by HFBJIN_06550.
- ATP + Acetate <=> ADP + Acetylphosphate in the cytosol. ATP:acetate phosphotransferase (EC 2.7.2.1), encoded by HFBJIN_06555.

methanogenesis from acetate
- Phosphate + Acetyl-CoA <=> CoA + Acetylphosphate in the cytosol. acetyl-CoA:phosphate acetyltransferase (EC 2.3.1.8), encoded by HFBJIN_06550.
- ATP + Acetate <=> ADP + Acetylphosphate in the cytosol. ATP:acetate phosphotransferase (EC 2.7.2.1), encoded by HFBJIN_06555.

acetate and ATP formation from acetyl-CoA I
- Phosphate + Acetyl-CoA <=> CoA + Acetylphosphate in the cytosol. acetyl-CoA:phosphate acetyltransferase (EC 2.3.1.8), encoded by HFBJIN_06550.
- ATP + Acetate <=> ADP + Acetylphosphate in the cytosol. ATP:acetate phosphotransferase (EC 2.7.2.1), encoded by HFBJIN_06555.

pyruvate fermentation to acetate II
- Phosphate + Acetyl-CoA <=> CoA + Acetylphosphate in the cytosol. acetyl-CoA:phosphate acetyltransferase (EC 2.3.1.8), encoded by HFBJIN_06550.
- ATP + Acetate <=> ADP + Acetylphosphate in the cytosol. ATP:acetate phosphotransferase (EC 2.7.2.1), encoded by HFBJIN_06555.

mevalonate pathway II (archaea)
- 2 Acetyl-CoA <=> CoA + Acetoacetyl-CoA in the cytosol. Acetyl-CoA:acetyl-CoA C-acetyltransferase (EC 2.3.1.16, 2.3.1.9), encoded by HFBJIN_02335 or HFBJIN_18645.
- Acetyl-CoA + Butyryl-CoA <=> CoA + 3-Oxohexanoyl-CoA in the cytosol. butanoyl-CoA:acetyl-CoA C-butanoyltransferase (EC 2.3.1.9, 2.3.1.16), encoded by HFBJIN_02335 or HFBJIN_18645.

mevalonate pathway III (archaea)
- 2 Acetyl-CoA <=> CoA + Acetoacetyl-CoA in the cytosol. Acetyl-CoA:acetyl-CoA C-acetyltransferase (EC 2.3.1.16, 2.3.1.9), encoded by HFBJIN_02335 or HFBJIN_18645.
- Acetyl-CoA + Butyryl-CoA <=> CoA + 3-Oxohexanoyl-CoA in the cytosol. butanoyl-CoA:acetyl-CoA C-butanoyltransferase (EC 2.3.1.9, 2.3.1.16), encoded by HFBJIN_02335 or HFBJIN_18645.

mevalonate pathway IV (archaea)
- 2 Acetyl-CoA <=> CoA + Acetoacetyl-CoA in the cytosol. Acetyl-CoA:acetyl-CoA C-acetyltransferase (EC 2.3.1.16, 2.3.1.9), encoded by HFBJIN_02335 or HFBJIN_18645.
- Acetyl-CoA + Butyryl-CoA <=> CoA + 3-Oxohexanoyl-CoA in the cytosol. butanoyl-CoA:acetyl-CoA C-butanoyltransferase (EC 2.3.1.9, 2.3.1.16), encoded by HFBJIN_02335 or HFBJIN_18645.

pyruvate fermentation to acetone
- 2 Acetyl-CoA <=> CoA + Acetoacetyl-CoA in the cytosol. Acetyl-CoA:acetyl-CoA C-acetyltransferase (EC 2.3.1.16, 2.3.1.9), encoded by HFBJIN_02335 or HFBJIN_18645.
- Acetyl-CoA + Butyryl-CoA <=> CoA + 3-Oxohexanoyl-CoA in the cytosol. butanoyl-CoA:acetyl-CoA C-butanoyltransferase (EC 2.3.1.9, 2.3.1.16), encoded by HFBJIN_02335 or HFBJIN_18645.

ketogenesis
- 2 Acetyl-CoA <=> CoA + Acetoacetyl-CoA in the cytosol. Acetyl-CoA:acetyl-CoA C-acetyltransferase (EC 2.3.1.16, 2.3.1.9), encoded by HFBJIN_02335 or HFBJIN_18645.
- Acetyl-CoA + Butyryl-CoA <=> CoA + 3-Oxohexanoyl-CoA in the cytosol. butanoyl-CoA:acetyl-CoA C-butanoyltransferase (EC 2.3.1.9, 2.3.1.16), encoded by HFBJIN_02335 or HFBJIN_18645.

isopropanol biosynthesis (engineered)
- 2 Acetyl-CoA <=> CoA + Acetoacetyl-CoA in the cytosol. Acetyl-CoA:acetyl-CoA C-acetyltransferase (EC 2.3.1.16, 2.3.1.9), encoded by HFBJIN_02335 or HFBJIN_18645.
- Acetyl-CoA + Butyryl-CoA <=> CoA + 3-Oxohexanoyl-CoA in the cytosol. butanoyl-CoA:acetyl-CoA C-butanoyltransferase (EC 2.3.1.9, 2.3.1.16), encoded by HFBJIN_02335 or HFBJIN_18645.

acetoacetate degradation (to acetyl CoA)
- 2 Acetyl-CoA <=> CoA + Acetoacetyl-CoA in the cytosol. Acetyl-CoA:acetyl-CoA C-acetyltransferase (EC 2.3.1.16, 2.3.1.9), encoded by HFBJIN_02335 or HFBJIN_18645.
- Acetyl-CoA + Butyryl-CoA <=> CoA + 3-Oxohexanoyl-CoA in the cytosol. butanoyl-CoA:acetyl-CoA C-butanoyltransferase (EC 2.3.1.9, 2.3.1.16), encoded by HFBJIN_02335 or HFBJIN_18645.

ketolysis
- 2 Acetyl-CoA <=> CoA + Acetoacetyl-CoA in the cytosol. Acetyl-CoA:acetyl-CoA C-acetyltransferase (EC 2.3.1.16, 2.3.1.9), encoded by HFBJIN_02335 or HFBJIN_18645.
- Acetyl-CoA + Butyryl-CoA <=> CoA + 3-Oxohexanoyl-CoA in the cytosol. butanoyl-CoA:acetyl-CoA C-butanoyltransferase (EC 2.3.1.9, 2.3.1.16), encoded by HFBJIN_02335 or HFBJIN_18645.

isoprene biosynthesis II (engineered)
- 2 Acetyl-CoA <=> CoA + Acetoacetyl-CoA in the cytosol. Acetyl-CoA:acetyl-CoA C-acetyltransferase (EC 2.3.1.16, 2.3.1.9), encoded by HFBJIN_02335 or HFBJIN_18645.
- Acetyl-CoA + Butyryl-CoA <=> CoA + 3-Oxohexanoyl-CoA in the cytosol. butanoyl-CoA:acetyl-CoA C-butanoyltransferase (EC 2.3.1.9, 2.3.1.16), encoded by HFBJIN_02335 or HFBJIN_18645.

mevalonate pathway I
- 2 Acetyl-CoA <=> CoA + Acetoacetyl-CoA in the cytosol. Acetyl-CoA:acetyl-CoA C-acetyltransferase (EC 2.3.1.16, 2.3.1.9), encoded by HFBJIN_02335 or HFBJIN_18645.
- Acetyl-CoA + Butyryl-CoA <=> CoA + 3-Oxohexanoyl-CoA in the cytosol. butanoyl-CoA:acetyl-CoA C-butanoyltransferase (EC 2.3.1.9, 2.3.1.16), encoded by HFBJIN_02335 or HFBJIN_18645.

L-glutamate biosynthesis III
- H2O + L-Glutamate + NADP <=> H+ + NH3 + 2-Oxoglutarate + NADPH in the cytosol. L-Glutamate:NADP+ oxidoreductase (deaminating) (EC 1.4.1.4), encoded by (HFBJIN_03580 or HFBJIN_07940 or HFBJIN_09455 or HFBJIN_11375 or HFBJIN_19340 or HFBJIN_21380) and HFBJIN_21385.

5-oxo-L-proline metabolism
- 2 H2O + ATP + 5-Oxoproline => Phosphate + H+ + ADP + L-Glutamate in the cytosol. 5-oxo-L-proline amidohydrolase (ATP-hydrolysing) (EC 3.5.2.9), encoded by HFBJIN_14260.

ammonia assimilation cycle III
- H2O + L-Glutamine => NH3 + L-Glutamate in the cytosol. L-Glutamine amidohydrolase (EC 3.5.1.38, 3.5.1.2), encoded by HFBJIN_07355 and HFBJIN_26040.
- H2O + D-Glutamine => NH3 + D-Glutamate in the cytosol. D-Glutamine amidohydrolase (EC 3.5.1.38, 3.5.1.2), encoded by HFBJIN_07355 and HFBJIN_26040.

L-glutamine degradation I
- H2O + L-Glutamine => NH3 + L-Glutamate in the cytosol. L-Glutamine amidohydrolase (EC 3.5.1.38, 3.5.1.2), encoded by HFBJIN_07355 and HFBJIN_26040.
- H2O + D-Glutamine => NH3 + D-Glutamate in the cytosol. D-Glutamine amidohydrolase (EC 3.5.1.38, 3.5.1.2), encoded by HFBJIN_07355 and HFBJIN_26040.

L-glutamate biosynthesis I
- H2O + L-Glutamine => NH3 + L-Glutamate in the cytosol. L-Glutamine amidohydrolase (EC 3.5.1.38, 3.5.1.2), encoded by HFBJIN_07355 and HFBJIN_26040.
- H2O + D-Glutamine => NH3 + D-Glutamate in the cytosol. D-Glutamine amidohydrolase (EC 3.5.1.38, 3.5.1.2), encoded by HFBJIN_07355 and HFBJIN_26040.

glutaminyl-tRNAgln biosynthesis via transamidation
- H2O + L-Glutamine => NH3 + L-Glutamate in the cytosol. L-Glutamine amidohydrolase (EC 3.5.1.38, 3.5.1.2), encoded by HFBJIN_07355 and HFBJIN_26040.
- H2O + D-Glutamine => NH3 + D-Glutamate in the cytosol. D-Glutamine amidohydrolase (EC 3.5.1.38, 3.5.1.2), encoded by HFBJIN_07355 and HFBJIN_26040.

L-arabinose degradation III
- H2O + NADP + 2,5-Dioxopentanoate <=> 2 H+ + 2-Oxoglutarate + NADPH in the cytosol. 2,5-dioxopentanoate:NADP+ 5-oxidoreductase (EC 1.2.1.3, 1.1.1.70), encoded by HFBJIN_10130.
- L-Arabinonate => H2O + 2-Dehydro-3-deoxy-L-pentonate in the cytosol. L-Arabinonate hydro-lyase (EC 4.2.1.25), encoded by HFBJIN_08160 or HFBJIN_20810.

D-xylose degradation III
- H2O + NADP + 2,5-Dioxopentanoate <=> 2 H+ + 2-Oxoglutarate + NADPH in the cytosol. 2,5-dioxopentanoate:NADP+ 5-oxidoreductase (EC 1.2.1.3, 1.1.1.70), encoded by HFBJIN_10130.
- D-Xylonate => H2O + 2-Dehydro-3-deoxy-D-xylonate in the cytosol. D-Xylonate hydro-lyase (EC 4.2.1.82), encoded by HFBJIN_08160 or HFBJIN_20810.

D-xylose degradation V
- H2O + NADP + 2,5-Dioxopentanoate <=> 2 H+ + 2-Oxoglutarate + NADPH in the cytosol. 2,5-dioxopentanoate:NADP+ 5-oxidoreductase (EC 1.2.1.3, 1.1.1.70), encoded by HFBJIN_10130.
- D-Xylonate => H2O + 2-Dehydro-3-deoxy-D-xylonate in the cytosol. D-Xylonate hydro-lyase (EC 4.2.1.82), encoded by HFBJIN_08160 or HFBJIN_20810.

trans-4-hydroxy-L-proline degradation II
- H2O + NADP + 2,5-Dioxopentanoate <=> 2 H+ + 2-Oxoglutarate + NADPH in the cytosol. 2,5-dioxopentanoate:NADP+ 5-oxidoreductase (EC 1.2.1.3, 1.1.1.70), encoded by HFBJIN_10130.

D-galacturonate degradation II
- H2O + NADP + 2,5-Dioxopentanoate <=> 2 H+ + 2-Oxoglutarate + NADPH in the cytosol. 2,5-dioxopentanoate:NADP+ 5-oxidoreductase (EC 1.2.1.3, 1.1.1.70), encoded by HFBJIN_10130.

D-galactarate degradation II
- H2O + NADP + 2,5-Dioxopentanoate <=> 2 H+ + 2-Oxoglutarate + NADPH in the cytosol. 2,5-dioxopentanoate:NADP+ 5-oxidoreductase (EC 1.2.1.3, 1.1.1.70), encoded by HFBJIN_10130.
- D-Mucic acid => H2O + 5-Dehydro-4-deoxy-D-glucarate in the cytosol. galactarate hydro-lyase (5-dehydro-4-deoxy-D-glucarate-forming) (EC 4.2.1.42), encoded by HFBJIN_09500.

D-glucarate degradation II
- H2O + NADP + 2,5-Dioxopentanoate <=> 2 H+ + 2-Oxoglutarate + NADPH in the cytosol. 2,5-dioxopentanoate:NADP+ 5-oxidoreductase (EC 1.2.1.3, 1.1.1.70), encoded by HFBJIN_10130.

D-glucuronate degradation II
- H2O + NADP + 2,5-Dioxopentanoate <=> 2 H+ + 2-Oxoglutarate + NADPH in the cytosol. 2,5-dioxopentanoate:NADP+ 5-oxidoreductase (EC 1.2.1.3, 1.1.1.70), encoded by HFBJIN_10130.

D-arabinose degradation III
- H2O + NADP + 2,5-Dioxopentanoate <=> 2 H+ + 2-Oxoglutarate + NADPH in the cytosol. 2,5-dioxopentanoate:NADP+ 5-oxidoreductase (EC 1.2.1.3, 1.1.1.70), encoded by HFBJIN_10130.
- D-Arabinonate => H2O + 2-Dehydro-3-deoxy-D-xylonate in the cytosol. D-Arabinonate hydro-lyase (EC 4.2.1.5), encoded by HFBJIN_09500.

L-lyxonate degradation
- H2O + NADP + 2,5-Dioxopentanoate <=> 2 H+ + 2-Oxoglutarate + NADPH in the cytosol. 2,5-dioxopentanoate:NADP+ 5-oxidoreductase (EC 1.2.1.3, 1.1.1.70), encoded by HFBJIN_10130.

oxalate degradation IV
- 2 H+ + O2 + Oxalate => 2 CO2 + H2O2 in the cytosol. oxalate:oxygen oxidoreductase (EC 1.2.3.4), encoded by HFBJIN_02375.

ethylene biosynthesis III (microbes)
- 2 H+ + 2 O2- => H2O2 + O2 in the cytosol. Superoxide:superoxide oxidoreductase (EC 1.15.1.1), encoded by HFBJIN_08145 or HFBJIN_09585.

teichuronic acid biosynthesis (B. subtilis 168)
- H2O + 2 NAD + UDP-glucose <=> 3 H+ + 2 NADH + UDPglucuronate in the cytosol. UDP-glucose:NAD+ 6-oxidoreductase (EC 1.1.1.22), encoded by HFBJIN_24055.
- UDP-N-acetylglucosamine <=> UDP-N-acetyl-D-galactosamine in the cytosol. UDP-N-acetyl-D-glucosamine 4-epimerase (EC 5.1.3.7), encoded by HFBJIN_22550.

UDP-alpha-D-glucuronate biosynthesis (from UDP-glucose)
- H2O + 2 NAD + UDP-glucose <=> 3 H+ + 2 NADH + UDPglucuronate in the cytosol. UDP-glucose:NAD+ 6-oxidoreductase (EC 1.1.1.22), encoded by HFBJIN_24055.

glycine degradation (Stickland reaction)
- ATP + Acetate <=> ADP + Acetylphosphate in the cytosol. ATP:acetate phosphotransferase (EC 2.7.2.1), encoded by HFBJIN_06555.

glycine biosynthesis III
- Glyoxalate + L-Alanine => Pyruvate + Glycine in the cytosol. L-Alanine:glyoxylate aminotransferase (EC 2.6.1.44), encoded by HFBJIN_04210.

L-alanine degradation I
- L-Alanine <=> D-Alanine in the cytosol. alanine racemase (EC 5.1.1.10, 5.1.1.1), encoded by HFBJIN_14255 or HFBJIN_20910.

ansatrienin biosynthesis
- L-Alanine <=> D-Alanine in the cytosol. alanine racemase (EC 5.1.1.10, 5.1.1.1), encoded by HFBJIN_14255 or HFBJIN_20910.

PWY-8072
- L-Alanine <=> D-Alanine in the cytosol. alanine racemase (EC 5.1.1.10, 5.1.1.1), encoded by HFBJIN_14255 or HFBJIN_20910.

UDP-N-acetyl-D-galactosamine biosynthesis I
- UDP-N-acetylglucosamine <=> UDP-N-acetyl-D-galactosamine in the cytosol. UDP-N-acetyl-D-glucosamine 4-epimerase (EC 5.1.3.7), encoded by HFBJIN_22550.

6-hydroxymethyl-dihydropterin diphosphate biosynthesis III (Chlamydia)
- 3 H2O + GTP => PPi + 3 H+ + Formate + 2,5-Diamino-6-(5'-phosphoribosylamino)-4-pyrimidineone in the cytosol. GTP 7,8-8,9-dihydrolase (diphosphate-forming) (EC 3.5.4.25), encoded by HFBJIN_06875.
- Dihydroneopterin => Glycolaldehyde + 6-hydroxymethyl dihydropterin in the cytosol. 2-amino-4-hydroxy-6-(D-erythro-1,2,3-trihydroxypropyl)-7,8-dihydropteridine glycolaldehyde-lyase (EC 4.1.2.25), no gene assigned.

PWY0-1601
- H+ + L-Lysine => CO2 + Cadaverine in the cytosol. L-lysine carboxy-lyase (cadaverine-forming) (EC 4.1.1.18), no gene assigned.

lupanine biosynthesis
- H+ + L-Lysine => CO2 + Cadaverine in the cytosol. L-lysine carboxy-lyase (cadaverine-forming) (EC 4.1.1.18), no gene assigned.

desferrioxamine E biosynthesis
- H+ + L-Lysine => CO2 + Cadaverine in the cytosol. L-lysine carboxy-lyase (cadaverine-forming) (EC 4.1.1.18), no gene assigned.

desferrioxamine B biosynthesis
- H+ + L-Lysine => CO2 + Cadaverine in the cytosol. L-lysine carboxy-lyase (cadaverine-forming) (EC 4.1.1.18), no gene assigned.

bisucaberin biosynthesis
- H+ + L-Lysine => CO2 + Cadaverine in the cytosol. L-lysine carboxy-lyase (cadaverine-forming) (EC 4.1.1.18), no gene assigned.

L-aspartate degradation II (aerobic)
- L-Aspartate => NH3 + Fumarate in the cytosol. L-Aspartate ammonia-lyase (EC 4.3.1.1), encoded by HFBJIN_12180 or HFBJIN_16740 or HFBJIN_16900.

L-aspartate degradation III (anaerobic)
- L-Aspartate => NH3 + Fumarate in the cytosol. L-Aspartate ammonia-lyase (EC 4.3.1.1), encoded by HFBJIN_12180 or HFBJIN_16740 or HFBJIN_16900.

PWY-8419
- L-Aspartate => NH3 + Fumarate in the cytosol. L-Aspartate ammonia-lyase (EC 4.3.1.1), encoded by HFBJIN_12180 or HFBJIN_16740 or HFBJIN_16900.

5,6-dimethylbenzimidazole biosynthesis I (aerobic)
- Riboflavin + ATP => H+ + ADP + FMN in the cytosol. ATP:riboflavin 5'-phosphotransferase (EC 2.7.1.26), encoded by HFBJIN_06775.

roseoflavin biosynthesis
- Riboflavin + ATP => H+ + ADP + FMN in the cytosol. ATP:riboflavin 5'-phosphotransferase (EC 2.7.1.26), encoded by HFBJIN_06775.

L-arginine degradation X (arginine monooxygenase pathway)
- O2 + L-Arginine => H2O + CO2 + 4-Guanidinobutanamide in the cytosol. L-Arginine:oxygen 2-oxidoreductase (decarboxylating) (EC 1.13.12.1), encoded by HFBJIN_21105 or HFBJIN_22505.

L-arginine degradation IV (arginine decarboxylase/agmatine deiminase pathway)
- H+ + L-Arginine => CO2 + Agmatine in the cytosol. L-arginine carboxy-lyase (agmatine-forming) (EC 4.1.1.19), encoded by HFBJIN_21105 or HFBJIN_22505.

putrescine biosynthesis II
- H+ + L-Arginine => CO2 + Agmatine in the cytosol. L-arginine carboxy-lyase (agmatine-forming) (EC 4.1.1.19), encoded by HFBJIN_21105 or HFBJIN_22505.

arginine dependent acid resistance
- H+ + L-Arginine => CO2 + Agmatine in the cytosol. L-arginine carboxy-lyase (agmatine-forming) (EC 4.1.1.19), encoded by HFBJIN_21105 or HFBJIN_22505.

L-arginine degradation III (arginine decarboxylase/agmatinase pathway)
- H+ + L-Arginine => CO2 + Agmatine in the cytosol. L-arginine carboxy-lyase (agmatine-forming) (EC 4.1.1.19), encoded by HFBJIN_21105 or HFBJIN_22505.

putrescine biosynthesis I
- H+ + L-Arginine => CO2 + Agmatine in the cytosol. L-arginine carboxy-lyase (agmatine-forming) (EC 4.1.1.19), encoded by HFBJIN_21105 or HFBJIN_22505.

UTP and CTP dephosphorylation II
- NH3 + ATP + UTP => Phosphate + 2 H+ + ADP + CTP in the cytosol. UTP:ammonia ligase(ADP-forming) (EC 6.3.4.2), encoded by HFBJIN_02270.
- H2O + ATP + L-Glutamine + UTP => Phosphate + 2 H+ + ADP + L-Glutamate + CTP in the cytosol. UTP:L-glutamine amido-ligase (ADP-forming) (EC 6.3.4.2), encoded by HFBJIN_02270.

L-tryptophan degradation VIII (to tryptophol)
- 2-Oxoglutarate + L-Tryptophan <=> L-Glutamate + Indolepyruvate in the cytosol. L-Tryptophan:2-oxoglutarate aminotransferase (EC 2.6.1.1, 2.6.1.57, 2.6.1.27), encoded by HFBJIN_09260 or HFBJIN_21080 or HFBJIN_22180.
- 2-Oxoglutarate + 5-Hydroxy-L-tryptophan <=> L-Glutamate + 5-Hydroxyindolepyruvate in the cytosol. 5-Hydroxy-L-tryptophan:2-oxoglutarate aminotransferase (EC 2.6.1.1, 2.6.1.57, 2.6.1.27), encoded by HFBJIN_09260 or HFBJIN_21080 or HFBJIN_22180.

indole-3-acetate biosynthesis VI (bacteria)
- 2-Oxoglutarate + L-Tryptophan <=> L-Glutamate + Indolepyruvate in the cytosol. L-Tryptophan:2-oxoglutarate aminotransferase (EC 2.6.1.1, 2.6.1.57, 2.6.1.27), encoded by HFBJIN_09260 or HFBJIN_21080 or HFBJIN_22180.
- 2-Oxoglutarate + 5-Hydroxy-L-tryptophan <=> L-Glutamate + 5-Hydroxyindolepyruvate in the cytosol. 5-Hydroxy-L-tryptophan:2-oxoglutarate aminotransferase (EC 2.6.1.1, 2.6.1.57, 2.6.1.27), encoded by HFBJIN_09260 or HFBJIN_21080 or HFBJIN_22180.

(S)-reticuline biosynthesis I
- 2-Oxoglutarate + L-Tryptophan <=> L-Glutamate + Indolepyruvate in the cytosol. L-Tryptophan:2-oxoglutarate aminotransferase (EC 2.6.1.1, 2.6.1.57, 2.6.1.27), encoded by HFBJIN_09260 or HFBJIN_21080 or HFBJIN_22180.
- 2-Oxoglutarate + 5-Hydroxy-L-tryptophan <=> L-Glutamate + 5-Hydroxyindolepyruvate in the cytosol. 5-Hydroxy-L-tryptophan:2-oxoglutarate aminotransferase (EC 2.6.1.1, 2.6.1.57, 2.6.1.27), encoded by HFBJIN_09260 or HFBJIN_21080 or HFBJIN_22180.

rosmarinic acid biosynthesis I
- 2-Oxoglutarate + L-Tryptophan <=> L-Glutamate + Indolepyruvate in the cytosol. L-Tryptophan:2-oxoglutarate aminotransferase (EC 2.6.1.1, 2.6.1.57, 2.6.1.27), encoded by HFBJIN_09260 or HFBJIN_21080 or HFBJIN_22180.
- 2-Oxoglutarate + 5-Hydroxy-L-tryptophan <=> L-Glutamate + 5-Hydroxyindolepyruvate in the cytosol. 5-Hydroxy-L-tryptophan:2-oxoglutarate aminotransferase (EC 2.6.1.1, 2.6.1.57, 2.6.1.27), encoded by HFBJIN_09260 or HFBJIN_21080 or HFBJIN_22180.

L-tyrosine degradation II
- 2-Oxoglutarate + L-Tryptophan <=> L-Glutamate + Indolepyruvate in the cytosol. L-Tryptophan:2-oxoglutarate aminotransferase (EC 2.6.1.1, 2.6.1.57, 2.6.1.27), encoded by HFBJIN_09260 or HFBJIN_21080 or HFBJIN_22180.
- 2-Oxoglutarate + 5-Hydroxy-L-tryptophan <=> L-Glutamate + 5-Hydroxyindolepyruvate in the cytosol. 5-Hydroxy-L-tryptophan:2-oxoglutarate aminotransferase (EC 2.6.1.1, 2.6.1.57, 2.6.1.27), encoded by HFBJIN_09260 or HFBJIN_21080 or HFBJIN_22180.

indole-3-acetate biosynthesis II
- 2-Oxoglutarate + L-Tryptophan <=> L-Glutamate + Indolepyruvate in the cytosol. L-Tryptophan:2-oxoglutarate aminotransferase (EC 2.6.1.1, 2.6.1.57, 2.6.1.27), encoded by HFBJIN_09260 or HFBJIN_21080 or HFBJIN_22180.
- 2-Oxoglutarate + 5-Hydroxy-L-tryptophan <=> L-Glutamate + 5-Hydroxyindolepyruvate in the cytosol. 5-Hydroxy-L-tryptophan:2-oxoglutarate aminotransferase (EC 2.6.1.1, 2.6.1.57, 2.6.1.27), encoded by HFBJIN_09260 or HFBJIN_21080 or HFBJIN_22180.

4-hydroxyphenylpyruvate biosynthesis
- 2-Oxoglutarate + L-Tryptophan <=> L-Glutamate + Indolepyruvate in the cytosol. L-Tryptophan:2-oxoglutarate aminotransferase (EC 2.6.1.1, 2.6.1.57, 2.6.1.27), encoded by HFBJIN_09260 or HFBJIN_21080 or HFBJIN_22180.
- 2-Oxoglutarate + 5-Hydroxy-L-tryptophan <=> L-Glutamate + 5-Hydroxyindolepyruvate in the cytosol. 5-Hydroxy-L-tryptophan:2-oxoglutarate aminotransferase (EC 2.6.1.1, 2.6.1.57, 2.6.1.27), encoded by HFBJIN_09260 or HFBJIN_21080 or HFBJIN_22180.

L-tyrosine degradation IV (to 4-methylphenol)
- 2-Oxoglutarate + L-Tryptophan <=> L-Glutamate + Indolepyruvate in the cytosol. L-Tryptophan:2-oxoglutarate aminotransferase (EC 2.6.1.1, 2.6.1.57, 2.6.1.27), encoded by HFBJIN_09260 or HFBJIN_21080 or HFBJIN_22180.
- 2-Oxoglutarate + 5-Hydroxy-L-tryptophan <=> L-Glutamate + 5-Hydroxyindolepyruvate in the cytosol. 5-Hydroxy-L-tryptophan:2-oxoglutarate aminotransferase (EC 2.6.1.1, 2.6.1.57, 2.6.1.27), encoded by HFBJIN_09260 or HFBJIN_21080 or HFBJIN_22180.

atromentin biosynthesis
- 2-Oxoglutarate + L-Tryptophan <=> L-Glutamate + Indolepyruvate in the cytosol. L-Tryptophan:2-oxoglutarate aminotransferase (EC 2.6.1.1, 2.6.1.57, 2.6.1.27), encoded by HFBJIN_09260 or HFBJIN_21080 or HFBJIN_22180.
- 2-Oxoglutarate + 5-Hydroxy-L-tryptophan <=> L-Glutamate + 5-Hydroxyindolepyruvate in the cytosol. 5-Hydroxy-L-tryptophan:2-oxoglutarate aminotransferase (EC 2.6.1.1, 2.6.1.57, 2.6.1.27), encoded by HFBJIN_09260 or HFBJIN_21080 or HFBJIN_22180.